D-Amino acid metabolism - Pseudomonas putida S16
KEGG pathway ppt00470
Organism: Pseudomonas putida S16 (Prokaryotes > Bacteria > other Gammaproteobacteria > Pseudomonas)
Genes are placed on KEGG's reference pathway by orthology. The organism may not use every step.
Class: Metabolism > Metabolism of other amino acids

Hydroxyproline degradation, trans-4-hydroxy-L-proline => 2-oxoglutarate (module M00948, complete in this genome):
1. Hydroxyproline <=> cis-4-Hydroxy-D-proline (R03296, EC 5.1.1.8). Catalysed by 4-hydroxyproline epimerase: PPS_3964.
2. cis-4-Hydroxy-D-proline => 1-Pyrroline-4-hydroxy-2-carboxylate. cis-4-Hydroxy-D-proline + Acceptor <=> 1-Pyrroline-4-hydroxy-2-carboxylate + Reduced acceptor (R11428, EC 1.5.99.-). Catalysed by D-hydroxyproline dehydrogenase: PPS_3967.
3. 1-Pyrroline-4-hydroxy-2-carboxylate => 2,5-Dioxopentanoate. 1-Pyrroline-4-hydroxy-2-carboxylate + H2O <=> 2,5-Dioxopentanoate + Ammonia (R02280, EC 3.5.4.22). Catalysed by 1-pyrroline-4-hydroxy-2-carboxylate deaminase: PPS_3965.
4. 2,5-Dioxopentanoate => 2-Oxoglutarate. 2,5-Dioxopentanoate + NADP+ + H2O <=> 2-Oxoglutarate + NADPH + H+ (R00264, EC 1.2.1.26). Catalysed by 2,5-dioxopentanoate dehydrogenase: PPS_2048, PPS_2136, PPS_3095, PPS_3966.

Further reactions:
* D-Arginine => 5-Guanidino-2-oxopentanoate. D-Arginine + Acceptor + H2O <=> 5-Guanidino-2-oxopentanoate + Ammonia + Reduced acceptor (R11018, EC 1.4.99.6). Catalysed by D-arginine dehydrogenase: PPS_1856.
* L-Arginine <=> D-Arginine (R00567, EC 5.1.1.10). Catalysed by amino-acid racemase: PPS_3190.
* L-Alanine <=> D-Alanine (R00401, EC 5.1.1.1). Catalysed by alanine racemase: PPS_5121.
* D-Alanine => D-Alanyl-D-alanine. ATP + 2 D-Alanine <=> ADP + Orthophosphate + D-Alanyl-D-alanine (R01150, EC 6.3.2.4). Catalysed by D-alanine-D-alanine ligase: PPS_4354.
* L-Glutamine <=> D-Glutamine (R00579, EC 5.1.1.10). Catalysed by amino-acid racemase: PPS_3190.
* D-Glutamine => D-Glutamate. D-Glutamine + H2O <=> D-Glutamate + Ammonia (R01579, EC 3.5.1.2, 3.5.1.38). Catalysed by glutaminase: PPS_2043; glutamin-(asparagin-)ase: PPS_2020.
* D-Glutamate => UDP-N-acetylmuramoyl-L-alanyl-D-glutamate. ATP + UDP-N-acetylmuramoyl-L-alanine + D-Glutamate <=> ADP + Orthophosphate + UDP-N-acetylmuramoyl-L-alanyl-D-glutamate (R02783, EC 6.3.2.9). Catalysed by UDP-N-acetylmuramoylalanine--D-glutamate ligase: PPS_4358.
* L-Glutamate <=> D-Glutamate (R00260, EC 5.1.1.3). Catalysed by glutamate racemase: PPS_0793.
* L-Serine <=> D-Serine (R00589, EC 5.1.1.10). Catalysed by amino-acid racemase: PPS_3190.
* D-Serine <=> Pyruvate. D-Serine <=> Pyruvate + Ammonia (R00221, EC 4.3.1.18). Catalysed by D-serine dehydratase: PPS_3183.
* L-Ornithine <=> D-Ornithine (R00672, EC 5.1.1.10). Catalysed by amino-acid racemase: PPS_3190.
* D-Phenylalanine => Phenylpyruvate. D-Phenylalanine + H2O + Quinone <=> Phenylpyruvate + Ammonia + Hydroquinone (R01374, EC 1.4.5.1). Catalysed by D-amino-acid dehydrogenase: PPS_0896, PPS_5122.
* L-Cysteine <=> D-Cysteine (R00903, EC 5.1.1.10). Catalysed by amino-acid racemase: PPS_3190.
* L-Proline <=> D-Proline (R01255, EC 5.1.1.4). Catalysed by proline racemase: PPS_3973.
* LL-2,6-Diaminoheptanedioate <=> meso-2,6-Diaminoheptanedioate (R02735, EC 5.1.1.7). Catalysed by diaminopimelate epimerase: PPS_5082.
* meso-2,6-Diaminoheptanedioate => L-Lysine. meso-2,6-Diaminoheptanedioate <=> L-Lysine + CO2 (R00451, EC 4.1.1.20). Catalysed by diaminopimelate decarboxylase: PPS_1641, PPS_5081.
* L-Lysine <=> D-Lysine (R00460, EC 5.1.1.10). Catalysed by amino-acid racemase: PPS_3190.

Modules complete in this genome:
* Hydroxyproline degradation, trans-4-hydroxy-L-proline => 2-oxoglutarate (M00948)
